blankName (saracardoso/Metabolic_Models): Steroid metabolism
Organism: Homo sapiens
73 reactions and 92 genes.

1. MAR01644, EC 4.2.1.107
   3alpha,7alpha,12alpha-trihydroxy-5beta-cholest-24-enoyl-CoA + H2O -> (24R,25R)3alpha,7alpha,12alpha,24-tetrahydroxy-5beta-cholestanoyl-CoA  (mitochondria)
   Genes: ACAA1 and EHHADH and HSD17B4
   Evidence: PMID 10709654

2. MAR01651, EC 1.1.1.35, 1.1.1.211
   (24R,25R)3alpha,7alpha,12alpha,24-tetrahydroxy-5beta-cholestanoyl-CoA + NAD+ <-> 3alpha,7alpha,12alpha-trihydroxy-5beta-24-oxocholestanoyl-CoA + H+ + NADH  (mitochondria)
   Genes: HSD17B10 and HADHA and HADH
   Evidence: PMID 10709654

3. MAR01920, EC 3.1.6.2
   cholesterol-sulfate + H2O -> cholesterol + H+ + sulfate  (cytosol)
   Genes: STS
   Evidence: PMID 1606923, 10049998 Closed in the default model.

4. MAR01924
   cholesterol + STAR -> cholesterol-STAR  (cytosol)
   Genes: STARD7 or STARD8 or STARD13 or STAR or STARD9 or STARD4 or STARD5 or STARD6 or STARD10
   Evidence: PMID 15897605 Closed in the default model.

5. MAR01926
   cholesterol-STAR -> cholesterol + STAR  (mitochondria)
   Evidence: PMID 16973755 Closed in the default model.

6. MAR01927, EC 1.14.13.-
   cholesterol + H+ + NADPH + O2 -> 22beta-hydroxycholesterol + H2O + NADP+  (mitochondria)
   Genes: COQ6 or CYP2E1 or CYP4V2
   Evidence: PMID 9578606, 3024157 Closed in the default model.

7. MAR01928, EC 1.14.15.16
   22beta-hydroxycholesterol + H+ + NADPH + O2 -> 20alpha,22beta dihydroxycholesterol + H2O + NADP+  (mitochondria)
   Genes: CYP11A1
   Evidence: PMID 3024157, 9578606 Closed in the default model.

8. MAR01929, EC 1.14.15.16
   20alpha,22beta dihydroxycholesterol + H+ + NADPH + O2 -> 2 H2O + isocaproic-aldehyde + NADP+ + pregnenolone  (mitochondria)
   Genes: CYP11A1
   Evidence: PMID 9578606, 3024157 Closed in the default model.

9. MAR07935, EC 1.14.15.6
   cholesterol + H+ + NADPH + 2 O2 -> 2 H2O + isocaproic-aldehyde + NADP+ + pregnenolone  (mitochondria)
   Genes: CYP11A1

10. Formation of 21-hydroxypregnenolone (MAR01940), EC 1.14.99.10
   H+ + NADPH + O2 + pregnenolone -> 21-hydroxypregnenolone + H2O + NADP+  (cytosol)
   Genes: CYP21A2 Closed in the default model.

11. Formation of 11-deoxycorticosterone (MAR01941), EC 1.1.1.145, 5.3.3.1
   21-hydroxypregnenolone + NAD+ -> 11-deoxycorticosterone + H+ + NADH  (cytosol)
   Genes: HSD3B1 or HSD3B2

12. MAR01948, EC 1.14.99.10
   17alpha-hydroxypregnenolone + H+ + NADPH + O2 -> 17alpha,21-dihydroxypregnenolone + H2O + NADP+  (cytosol)
   Genes: CYP21A2 Closed in the default model.

13. MAR01949, EC 1.1.1.145, 5.3.3.1
   17alpha,21-dihydroxypregnenolone + NAD+ -> 11-deoxycortisol + H+ + NADH  (cytosol)
   Genes: HSD3B1 or HSD3B2 Closed in the default model.

14. MAR01990, EC 1.14.99.10
   cortisol + H2O + NADP+ -> 21-deoxycortisol + H+ + NADPH + O2  (cytosol)
   Genes: CYP21A2

15. MAR01991, EC 1.14.99.9
   21-deoxycortisol + H2O + NADP+ -> 11beta-hydroxyprogesterone + H+ + NADPH + O2  (cytosol)
   Genes: CYP17A1

16. MAR01992, EC 1.14.99.10
   11beta-hydroxyprogesterone + H+ + NADPH + O2 -> corticosterone + H2O + NADP+  (cytosol)
   Genes: CYP21A2

17. MAR02003, EC 1.1.1.213
   3alpha-hydroxy-5alpha-pregnan-20-one + NADP+ -> 5alpha-pregnane-3,20-dione + H+ + NADPH  (cytosol)
   Genes: AKR1C2 or AKR1C1 or AKR1C3 or AKR1C4 Closed in the default model.

18. MAR02002, EC 1.3.1.30
   5alpha-pregnane-3,20-dione + NADP+ <-> H+ + NADPH + progesterone  (cytosol)
   Genes: SRD5A3 or SRD5A1 or SRD5A2

19. MAR01993, EC 1.14.15.4
   H+ + NADPH + O2 + progesterone -> 11beta-hydroxyprogesterone + H2O + NADP+  (cytosol)
   Genes: CYP11B1 or CYP11B2 Closed in the default model.

20. MAR02007, EC 1.14.99.10
   H+ + NADPH + O2 + progesterone -> 11-deoxycorticosterone + H2O + NADP+  (cytosol)
   Genes: CYP21A2
   Evidence: PMID 3487786, 3038528 Closed in the default model.

21. MAR07976
   H+ + NADPH + progesterone -> 20alpha-hydroxy-4-pregnen-3-one + NADP+  (cytosol)
   Genes: AKR1C1

22. MAR10066
   20alpha-hydroxy-4-pregnen-3-one + NAD+ -> H+ + NADH + progesterone  (cytosol)
   Genes: AKR1C1
   Evidence: PMID 11013348, 6935192, 10557352, 8172618 Closed in the default model.

23. MAR02004, EC 1.1.1.50
   5alpha-pregnane-3,20-dione + H+ + NADH <-> allopregnanolone + NAD+  (cytosol)
   Genes: AKR1C4
   Evidence: PMID 12416991

24. MAR02005, EC 1.14.99.10
   allopregnanolone + H+ + NADH + O2 -> 21-hydroxyallopregnanolone + H2O + NAD+  (cytosol)
   Genes: CYP21A2
   Evidence: PMID 12376740

25. MAR02009, EC 1.14.15.4
   11-deoxycorticosterone + H+ + NADPH + O2 -> corticosterone + H2O + NADP+  (mitochondria)
   Genes: CYP11B1 or CYP11B2
   Evidence: PMID 2592361, 1741400 Closed in the default model.

26. MAR02010, EC 1.14.15.5
   corticosterone + H+ + NADPH + O2 -> 18-hydroxycorticosterone + H2O + NADP+  (mitochondria)
   Genes: CYP11B2
   Evidence: PMID 2592361, 2256920 Closed in the default model.

27. MAR02011, EC 1.14.15.5
   18-hydroxycorticosterone + H+ + NADPH + O2 -> aldosterone + 2 H2O + NADP+  (mitochondria)
   Genes: CYP11B2
   Evidence: PMID 2592361, 2256920 Closed in the default model.

28. MAR04766, EC 2.4.1.17
   bilirubin + 2 UDP-glucuronate -> bilirubin-bisglucuronoside + 2 UDP  (endoplasmic reticulum)
   Genes: UGT2B10 or UGT2A3 or UGT2B28 or UGT3A1 or UGT2B4 or UGT1A6 or UGT3A2 or UGT2B7 or UGT2A1 or UGT2B15 or UGT2B17 or UGT2B11 or UGT1A5 or UGT1A9 or UGT1A1 or UGT1A8 or UGT1A10 or UGT1A3 or UGT1A7 or UGT1A4
   Evidence: PMID 10575553, 12920162, 16399341 Closed in the default model.

29. MAR06795, EC 1.11.1.8
   2 3,5-diiodo-L-tyrosine + H2O2 -> dehydroalanine + 2 H2O + thyroxine  (cytosol)
   Genes: TPO Closed in the default model.

30. MAR06796, EC 1.11.1.8
   3,5-diiodo-L-tyrosine + 3-iodo-L-tyrosine + H2O2 -> dehydroalanine + 2 H2O + triiodothyronine  (cytosol)
   Genes: TPO Closed in the default model.

31. MAR07930, EC 5.3.3.1
   NAD+ + pregnenolone -> H+ + NADH + progesterone  (cytosol)
   Genes: HSD3B1 or HSD3B2

32. MAR07934, EC 1.14.15.5
   11-deoxycorticosterone + H+ + NADPH + 2 O2 -> aldosterone + 2 H2O + NADP+  (mitochondria)
   Genes: CYP11B2

33. MAR07936, EC 1.14.99.9
   17alpha-hydroxypregnenolone + H+ + NADPH + 0.5 O2 -> acetaldehyde + dehydroepiandrosterone + H2O + NADP+  (endoplasmic reticulum)
   Genes: CYP17A1 Closed in the default model.

34. MAR07954, EC 5.3.3.1
   dehydroepiandrosterone + NAD+ -> 4-androstene-3,17-dione + H+ + NADH  (endoplasmic reticulum)
   Genes: HSD3B1 or HSD3B2

35. MAR07940
   4-androstene-3,17-dione + NADPH + 2 O2 -> estrone + formate + 2 H2O + NADP+  (endoplasmic reticulum)
   Genes: CYP3A43 or CYP2D6 or CYP3A5 or CYP2C18 or CYP2E1 or CYP2J2 or CYP19A1 or CYP1B1 or CYP2C9 or CYP2C8 or CYP1A1 or CYP1A2 or CYP4B1 or CYP2U1 or CYP3A4 or CYP3A7 or CYP2S1 or CYP4F11 or CYP4Z1 or CYP4F12 or CYP4X1 or CYP4F8 or CYP2B6 or CYP2F1 or CYP2A13 or CYP2A7 or CYP2A6 or CYP3A7-CYP3A51P

36. MAR07962, EC 2.4.1.17
   estrone + UDP-glucuronate -> estrone-glucuronide + UDP  (endoplasmic reticulum)
   Genes: UGT1A1 or UGT1A8 or UGT1A10 Closed in the default model.

37. MAR07968, EC 1.1.1.62, 1.1.1.64
   estrone + H+ + NADH -> estradiol-17beta + NAD+  (endoplasmic reticulum)
   Genes: HSD17B6 or HSD17B2 or HSD17B1 or HSD17B7 or HSD17B12 or HSD17B11 or HSD17B8 Closed in the default model.

38. MAR07648, EC 2.4.1.17
   estradiol-17beta + UDP-glucuronate -> estradiol-17beta 3-glucuronide + UDP  (endoplasmic reticulum)
   Genes: UGT2B10 or UGT2A3 or UGT2B28 or UGT3A1 or UGT2B4 or UGT1A6 or UGT3A2 or UGT2B7 or UGT2A1 or UGT2B15 or UGT2B17 or UGT2B11 or UGT1A5 or UGT1A9 or UGT1A1 or UGT1A8 or UGT1A10 or UGT1A3 or UGT1A7 or UGT1A4

39. ESTRr (MAR11368)
   estradiol-17beta + H+ + NADPH + O2 -> estriol + H2O + NADP+  (endoplasmic reticulum)

40. MAR07984, EC 2.4.1.17
   estriol + UDP-glucuronate -> 16-glucuronide-estriol + UDP  (endoplasmic reticulum)
   Genes: UGT2B28 or UGT2B4 or UGT1A1 or UGT1A8 or UGT1A10 Closed in the default model.

41. MAR02041, EC 1.1.1.62, 1.1.1.64
   estrone [endoplasmic reticulum] + H+ [cytosol] + NADPH [endoplasmic reticulum] -> estradiol-17beta [endoplasmic reticulum] + NADP+ [endoplasmic reticulum]
   Genes: HSD17B6 or HSD17B2 or HSD17B1 or HSD17B7 or HSD17B12 or HSD17B11 or HSD17B8
   Evidence: PMID 19027824 Closed in the default model.

42. Testicular 17-Beta-Hydroxysteroid Dehydrogenase (MAR01459), EC 1.1.1.62
   estrone + H+ + NADPH -> estradiol-17beta + NADP+  (endoplasmic reticulum)
   Genes: HSD17B7
   Evidence: PMID 12732193 Closed in the default model.

43. MAR07955, EC 1.1.1.239
   4-androstene-3,17-dione + H+ + NADH -> NAD+ + testosterone  (endoplasmic reticulum)
   Genes: HSD17B6 or HSD17B2 or HSD17B8 Closed in the default model.

44. MAR07941
   NADPH + 2 O2 + testosterone -> estradiol-17beta + formate + 2 H2O + NADP+  (endoplasmic reticulum)
   Genes: CYP3A43 or CYP2D6 or CYP3A5 or CYP2C18 or CYP2E1 or CYP2J2 or CYP19A1 or CYP1B1 or CYP2C9 or CYP2C8 or CYP1A1 or CYP1A2 or CYP4B1 or CYP2U1 or CYP3A4 or CYP3A7 or CYP2S1 or CYP4F11 or CYP4Z1 or CYP4F12 or CYP4X1 or CYP4F8 or CYP2B6 or CYP2F1 or CYP2A13 or CYP2A7 or CYP2A6 or CYP3A7-CYP3A51P Closed in the default model.

45. MAR07957, EC 1.14.14.1
   H+ + NADPH + O2 + testosterone -> 19-hydroxytestosterone + H2O + NADP+  (endoplasmic reticulum)
   Genes: CYP3A43 or CYP2D6 or CYP3A5 or CYP2C18 or CYP2E1 or CYP2J2 or CYP19A1 or CYP1B1 or CYP2C9 or CYP2C8 or CYP1A1 or CYP1A2 or CYP4B1 or CYP2U1 or CYP3A4 or CYP3A7 or CYP2C19 or CYP2S1 or CYP4F11 or CYP4Z1 or CYP4F12 or CYP4X1 or CYP4F8 or CYP2B6 or CYP2F1 or CYP2A13 or CYP2A7 or CYP2A6 or CYP3A7-CYP3A51P Closed in the default model.

46. MAR07958, EC 1.14.14.1
   H+ + NADPH + O2 + testosterone -> 6beta-hydroxytestosterone + H2O + NADP+  (endoplasmic reticulum)
   Genes: CYP3A7 or CYP3A7-CYP3A51P Closed in the default model.

47. MAR07959, EC 2.4.1.17
   testosterone + UDP-glucuronate -> testosterone glucuronide + UDP  (endoplasmic reticulum)
   Genes: UGT2B28 or UGT2B7 or UGT2B17 or UGT1A1 or UGT1A8 or UGT1A10 Closed in the default model.

48. MAR07939, EC 5.3.3.1
   17alpha-hydroxypregnenolone + NAD+ -> 17alpha-hydroxyprogesterone + H+ + NADH  (endoplasmic reticulum)
   Genes: HSD3B1 or HSD3B2 Closed in the default model.

49. MAR07928, EC 1.14.99.10
   17alpha-hydroxyprogesterone + H+ + NADPH + O2 -> 11-deoxycortisol + H2O + NADP+  (endoplasmic reticulum)
   Genes: CYP21A2 Closed in the default model.

50. MAR07938, EC 1.14.99.9
   17alpha-hydroxyprogesterone + H+ + NADPH + 0.5 O2 -> 4-androstene-3,17-dione + acetaldehyde + H2O + NADP+  (endoplasmic reticulum)
   Genes: CYP17A1 Closed in the default model.

51. MAR07942, EC 1.1.1.146
   cortisone + H+ + NADPH -> cortisol + NADP+  (endoplasmic reticulum)
   Genes: HSD11B1 Closed in the default model.

52. RE2768R (MAR03257), EC 2.3.1.65
   cortisol + H+ + NADPH -> 11beta-hydroxyandrost-4-ene-3,17-dione + acetaldehyde + H2O + NADP+  (endoplasmic reticulum)
   Genes: CYP17A1
   Evidence: PMID 10049998

53. MAR07943, EC 1.1.1.-
   cortisone + H+ + NADH -> cortisol + NAD+  (endoplasmic reticulum)
   Genes: HSD11B2 Closed in the default model.

54. MAR07945, EC 3.1.6.2
   estrone 3-sulfate + H2O -> estrone + H+ + sulfate  (endoplasmic reticulum)
   Genes: STS Closed in the default model.

55. MAR07948, EC 3.1.6.2
   H2O + pregnenolone sulfate -> H+ + pregnenolone + sulfate  (endoplasmic reticulum)
   Genes: STS Closed in the default model.

56. MAR07931, EC 5.3.3.1
   NAD+ + pregnenolone -> H+ + NADH + progesterone  (endoplasmic reticulum)
   Genes: HSD3B1 or HSD3B2 Closed in the default model.

57. MAR07932, EC 1.14.99.10
   H+ + NADPH + O2 + progesterone -> 11-deoxycorticosterone + H2O + NADP+  (endoplasmic reticulum)
   Genes: CYP21A2 Closed in the default model.

58. MAR07937, EC 1.14.99.9
   H+ + NADPH + O2 + progesterone -> 17alpha-hydroxyprogesterone + H2O + NADP+  (endoplasmic reticulum)
   Genes: CYP17A1 Closed in the default model.

59. MAR07950, EC 3.1.6.2
   cholesterol-sulfate + H2O -> cholesterol + H+ + sulfate  (endoplasmic reticulum)
   Genes: STS Closed in the default model.

60. MAR07952, EC 3.1.6.2
   dehydroepiandrosterone sulfate + H2O -> dehydroepiandrosterone + H+ + sulfate  (endoplasmic reticulum)
   Genes: STS Closed in the default model.

61. MAR07965, EC 2.4.1.17
   androsterone + UDP-glucuronate -> androsterone-glucuronide + UDP  (endoplasmic reticulum)
   Genes: UGT2B28 or UGT2B7 or UGT2B17 or UGT1A1 or UGT1A8 or UGT1A10

62. MAR07970, EC 1.1.1.270
   androsterone + H+ + NADPH + 1.5 O2 -> 16alpha-hydroxydehydroepiandrosterone + 2 H2O + NADP+  (endoplasmic reticulum)
   Genes: HSD17B7 Closed in the default model.

63. MAR07971, EC 5.3.3.1
   16alpha-hydroxydehydroepiandrosterone + H+ + NADH -> 5alpha-androstane-3,17-dione + H2O + NAD+  (endoplasmic reticulum)
   Genes: HSD3B1 or HSD3B2 Closed in the default model.

64. MAR07972, EC 5.3.3.1
   16alpha-hydroxydehydroepiandrosterone + H+ + NADPH -> 5alpha-androstane-3,17-dione + H2O + NADP+  (endoplasmic reticulum)
   Genes: HSD3B1 or HSD3B2 Closed in the default model.

65. MAR07973, EC 5.3.3.1
   17alpha-hydroxypregnenolone + NAD+ -> 17alpha-hydroxyprogesterone + H+ + NADH  (cytosol)
   Genes: HSD3B1 or HSD3B2 Closed in the default model.

66. MAR01989, EC 1.14.15.4
   17alpha-hydroxyprogesterone + H+ + NADPH + O2 -> 21-deoxycortisol + H2O + NADP+  (cytosol)
   Genes: CYP11B1 or CYP11B2 Closed in the default model.

67. MAR07974, EC 2.8.2.14
   5-alpha-dihydrotestosterone + PAPS -> 5alpha-dihydrotestosterone-sulfate + H+ + PAP  (cytosol)
   Genes: SULT2A1 Closed in the default model.

68. MAR07978, EC 2.8.2.14
   PAPS + testosterone -> H+ + PAP + testosterone sulfate  (cytosol)
   Genes: SULT2A1 Closed in the default model.

69. MAR07980, EC 2.4.1.17
   etiocholanolone + UDP-glucuronate -> etiocholan-3alpha-ol-17-one 3-glucuronide + UDP  (endoplasmic reticulum)
   Genes: UGT1A1 or UGT1A8 or UGT1A10

70. MAR07987, EC 2.4.1.17
   5-alpha-dihydrotestosterone + UDP-glucuronate -> 5alpha-dihydrotestosterone-glucuronide + UDP  (endoplasmic reticulum)
   Genes: UGT2B28 or UGT2B4 or UGT1A1 or UGT1A8 or UGT1A10 Closed in the default model.

71. UDP-Glucuronosyltransferase 1-10 Precursor, Microsomal (MAR01820), EC 2.4.1.17
   bilirubin + UDP-glucuronate <-> bilirubin-monoglucuronoside + UDP  (endoplasmic reticulum)
   Genes: UGT1A8
   Evidence: PMID 7945246

72. Hydroxylation of Androst-4-Ene-3, 17-Dione (MAR09937), EC 1.14.14.1
   4-androstene-3,17-dione + H+ + NADPH + O2 -> H2O + NADP+ + 19-Hydroxyandrost-4-Ene-3,17-Dione  (cytosol)
   Genes: CYP2D6
   Evidence: PMID 21962087 Closed in the default model.

73. ESTR2r (MAR11369), EC 6.2.1.2
   16alpha-hydroxyestrone + H+ + NADH -> estriol + NAD+  (endoplasmic reticulum) Closed in the default model.

Genes: ACAA1, EHHADH, HSD17B4, HSD17B10, HADHA, HADH, STS, STARD7, STARD8, STARD13, STAR, STARD9, STARD4, STARD5, STARD6, STARD10, COQ6, CYP2E1, CYP4V2, CYP11A1, CYP21A2, HSD3B1, HSD3B2, CYP11B1, CYP11B2, CYP17A1, SRD5A3, SRD5A1, SRD5A2, AKR1C2, AKR1C1, AKR1C3, AKR1C4, UGT2B10, UGT2A3, UGT2B28, UGT3A1, UGT2B4, UGT1A6, UGT3A2, UGT2B7, UGT2A1, UGT2B15, UGT2B17, UGT2B11, UGT1A5, UGT1A9, UGT1A1, UGT1A8, UGT1A10, UGT1A3, UGT1A7, UGT1A4, TPO, CYP3A43, CYP2D6, CYP3A5, CYP2C18, CYP2J2, CYP19A1, CYP1B1, CYP2C9, CYP2C8, CYP1A1, CYP1A2, CYP4B1, CYP2U1, CYP3A4, CYP3A7, CYP2S1, CYP4F11, CYP4Z1, CYP4F12, CYP4X1, CYP4F8, CYP2B6, CYP2F1, CYP2A13, CYP2A7, CYP2A6, CYP3A7-CYP3A51P, HSD11B1, HSD11B2, HSD17B6, HSD17B2, HSD17B8, CYP2C19, HSD17B1, HSD17B7, HSD17B12, HSD17B11, SULT2A1